Cardiolipin Biosynthesis CL(i-12:0/i-17:0/a-13:0/i-13:0) (SMP0052703, PW053611)

Organism: Homo sapiens
Category: Disease

Description:
Cardiolipin (CL) is an important component of the inner mitochondrial membrane where it constitutes about 20% of the total lipid composition. It is essential for the optimal function of numerous enzymes that are involved in mitochondrial energy metabolism. (Wikipedia) Cardiolipin biosynthesis occurs mainly in the mitochondria, but there also exists an alternative synthesis route for CDP-diacylglycerol that takes place in the endoplasmic reticulum. This second route may supplement this pathway. All membrane-localized enzymes are coloured dark green in the image. First, dihydroxyacetone phosphate (or glycerone phosphate) from glycolysis is used by the cytosolic enzyme glycerol-3-phosphate dehydrogenase [NAD(+)] to synthesize sn-glycerol 3-phosphate. Second, the mitochondrial outer membrane enzyme glycerol-3-phosphate acyltransferase esterifies an acyl-group to the sn-1 position of sn-glycerol 3-phosphate to form 1-acyl-sn-glycerol 3-phosphate (lysophosphatidic acid or LPA). Third, the enzyme 1-acyl-sn-glycerol-3-phosphate acyltransferase converts LPA into phosphatidic acid (PA or 1,2-diacyl-sn-glycerol 3-phosphate) by esterifying an acyl-group to the sn-2 position of the glycerol backbone. PA is then transferred to the inner mitochondrial membrane to continue cardiolipin synthesis. Fourth, magnesium-dependent phosphatidate cytidylyltransferase catalyzes the conversion of PA into CDP-diacylglycerol. Fifth, CDP-diacylglycerol--glycerol-3-phosphate 3-phosphatidyltransferase synthesizes phosphatidylglycerophosphate (PGP). Sixth, phosphatidylglycerophosphatase and protein-tyrosine phosphatase dephosphorylates PGP to form phosphatidylglycerol (PG). Last, cardiolipin synthase catalyzes the synthesis of cardiolipin by transferring a phosphatidyl group from a second CDP-diacylglycerol to PG. It requires a divalent metal cation cofactor. Newly synthesized cardiolipins undergo remodeling, a process carried out by the enzyme tafazzin. A mutated tafazzin gene disrupts this post-synthetic remodeling and causes Barth syndrome (BTHS), an X-linked human disease (PMID: 16973164). BTHS patients seem to lack acyl specificity and consequently, many potential cardiolipin species can exist (PMID: 16226238).

Proteins:
Phosphatidate cytidylyltransferase 2 (CDS2, O95674); Cardiolipin synthase (CRLS1, Q9UJA2); CDP-diacylglycerol--glycerol-3-phosphate 3-phosphatidyltransferase, mitochondrial (PGS1, Q32NB8); Glycerol-3-phosphate acyltransferase 1, mitochondrial (GPAM, Q9HCL2); Glycerol-3-phosphate dehydrogenase [NAD(+)], cytoplasmic (GPD1, P21695); Phosphatidylglycerophosphatase and protein-tyrosine phosphatase 1 (PTPMT1, Q8WUK0); 1-acyl-sn-glycerol-3-phosphate acyltransferase epsilon (AGPAT5, Q9NUQ2)

Metabolites:
CDP-DG(a-13:0/i-13:0); CDP-DG(i-12:0/i-17:0); CL(i-12:0/i-17:0/a-13:0/i-13:0); Coenzyme A; Cytidine monophosphate; Cytidine triphosphate; Dihydroxyacetone phosphate; Glycerol 3-phosphate; Hydrogen Ion; Isododecanoyl-CoA; Isoheptadecanoyl-CoA; LPA(i-12:0/0:0); NAD; NADH; PA(i-12:0/i-17:0); PG(i-12:0/i-17:0); PGP(i-12:0/i-17:0); Phosphate; Pyrophosphate; Water

Steps:
1. NADH + Dihydroxyacetone phosphate + Hydrogen Ion => NAD + Glycerol 3-phosphate; enzyme: Glycerol-3-phosphate dehydrogenase [NAD(+)], cytoplasmic (GPD1)
2. Isododecanoyl-CoA + Glycerol 3-phosphate => Coenzyme A + LPA(i-12:0/0:0); enzyme: Glycerol-3-phosphate acyltransferase 1, mitochondrial (GPAM)
3. LPA(i-12:0/0:0) + Isoheptadecanoyl-CoA => Coenzyme A + PA(i-12:0/i-17:0); enzyme: 1-acyl-sn-glycerol-3-phosphate acyltransferase epsilon (AGPAT5)
4. Cytidine triphosphate + PA(i-12:0/i-17:0) => CDP-DG(i-12:0/i-17:0) + Pyrophosphate; enzyme: Phosphatidate cytidylyltransferase 2 (CDS2); EC 2.7.7.41
5. CDP-DG(i-12:0/i-17:0) + Glycerol 3-phosphate => Cytidine monophosphate + PGP(i-12:0/i-17:0); enzyme: CDP-diacylglycerol--glycerol-3-phosphate 3-phosphatidyltransferase, mitochondrial (PGS1); EC 2.7.8.5
6. PGP(i-12:0/i-17:0) + Water => PG(i-12:0/i-17:0) + Phosphate; enzyme: Phosphatidylglycerophosphatase and protein-tyrosine phosphatase 1 (PTPMT1)
7. CDP-DG(a-13:0/i-13:0) + PG(i-12:0/i-17:0) => Cytidine monophosphate + CL(i-12:0/i-17:0/a-13:0/i-13:0); enzyme: Cardiolipin synthase (CRLS1)

Linked pathways:
Glycolysis via Dihydroxyacetone phosphate

References:
PMID 16678169, PMID 21173190, PMID 22409430, PMID 18238778, PMID 16460752, PMID 24549054, PMID 7772607, PMID 14702039, PMID 17974005